Starch and sucrose metabolism in Scardovia inopinata JCM 12537
Subsystem of KBase model GCF_001042695.1, a genome-scale metabolic model of Scardovia inopinata JCM 12537. It holds 11 reactions and 16 genes.
The model file names no subsystems; reactions are grouped by the subsystem or pathway that their identifiers have in BiGG, VMH, KEGG or MetaCyc, so a group may be only a fragment of its pathway.

1. cellobiose glucohydrolase (rxn00020_c0), EC 3.2.1.21
   H2O + CELB -> 2 beta-D-Glucose  (cytosol)
   Genes: (SCIP_RS00040 and SCIP_RS06125 and SCIP_RS00050 and SCIP_RS04325 and SCIP_RS00045) or SCIP_RS05415

2. Maltodextrin glucosidase (maltotriose) (rxn05746_c0), EC 2.4.1.8, 3.2.1.20
   H2O + Amylotriose <-> D-Glucose + Maltose  (cytosol)
   Genes: SCIP_RS07325 and SCIP_RS00290

3. Amylomaltase (maltotetraose) (rxn08127_c0), EC 2.4.1.25, 2.4.1.8, 3.2.1.20
   Maltose + Maltotetraose <-> D-Glucose + Maltopentaose  (cytosol)
   Genes: SCIP_RS00930

4. Amylomaltase (maltopentaose) (rxn08128_c0), EC 2.4.1.25, 2.4.1.8, 3.2.1.20
   Maltose + Maltopentaose <-> D-Glucose + Maltohexaose  (cytosol)
   Genes: SCIP_RS00930

5. Amylomaltase (maltotriose) (rxn08126_c0), EC 2.4.1.25, 2.4.1.8, 3.2.1.20
   Maltose + Amylotriose <-> D-Glucose + Maltotetraose  (cytosol)
   Genes: SCIP_RS00930

6. maltose glucohydrolase (rxn00022_c0), EC 3.2.1.20
   H2O + Maltose -> 2 D-Glucose  (cytosol)
   Genes: (SCIP_RS07325 and SCIP_RS00290) or SCIP_RS02315 or SCIP_RS06050

7. Maltose alpha-D-glucosylmutase (rxn01134_c0), EC 5.4.99.16
   Maltose <-> TRHL  (cytosol)
   Genes: SCIP_RS02235

8. Sucrose 6-phosphate fructohydrolase (rxn02760_c0), EC 3.2.1.26
   H2O + 6-Phosphosucrose <-> D-glucose-6-phosphate + D-Fructose  (cytosol)
   Genes: SCIP_RS01875 and SCIP_RS02175

9. sucrose:phosphate alpha-D-glucosyltransferase (rxn00577_c0), EC 2.4.1.7
   Phosphate + Sucrose <-> D-Fructose + Glucose-1-phosphate  (cytosol)
   Genes: SCIP_RS00315

10. ATP:alpha-D-glucose-1-phosphate adenylyltransferase (rxn00695_c0), EC 2.7.7.27
   ATP + Glucose-1-phosphate <-> PPi + ADPglucose  (cytosol)
   Genes: SCIP_RS03160

11. cellobiose glucohydrolase (rxn00222_c0), EC 3.2.1.21, 3.2.1.74
   H2O + CELB -> 2 D-Glucose  (cytosol)
   Genes: SCIP_RS00040 and SCIP_RS06125 and SCIP_RS00050 and SCIP_RS04325 and SCIP_RS00045